Triacylglycerol metabolism TG(10:0/20:0/24:0) (PW007827)

Organism: Saccharomyces cerevisiae S288C
Source: YMDB

Proteins
Diacylglycerol O-acyltransferase 1 (DGA1, YOR245C, Q08650); Probable 1-acyl-sn-glycerol-3-phosphate acyltransferase (SLC1, YDL052C, P33333); Glycerol-3-phosphate O-acyltransferase 1 (GPT1, YBL011W, P32784); Glycerol-3-phosphate O-acyltransferase 2 (GPT2, YKR067W, P36148); Lysophospholipid acyltransferase (ALE1, YOR175C, Q08548); CTP-dependent diacylglycerol kinase 1 (DGK1, YOR311C, Q12382); Sterol esterase TGL1 (TGL1, YKL140W, P34163); Lipase 2 (TGL2, YDR058C, P54857); Lipase 3 (TGL3, YMR313C, P40308); Lipase 5 (TGL5, YOR081C, Q12043); Lipase 4 (TGL4, YKR089C, P36165); Monoglyceride lipase (YJU3, YKL094W, P28321); Phosphatidic acid phosphohydrolase 1 (PAH1, YMR165C, P32567); Lysophosphatidic acid:oleoyl-CoA acyltransferase 1 (LOA1, YPR139C, Q06508)

Metabolites
Coenzyme A; CDP; Palmitic acid; Glycerol 3-phosphate; Cytidine triphosphate; Glycerol; cerotic acid; hydron; water; phosphate; PA(16:0/16:1(9Z)); DG(10:0/24:0/0:0); LPA(10:0/0:0); MG(20:0/0:0/0:0); PA(10:0/20:0); TG(10:0/20:0/24:0)

Reactions of these enzymes among the pathway's metabolites
1. DG(10:0/24:0/0:0) + Cytidine triphosphate => PA(10:0/20:0) + Hydrogen Ion + CDP; enzyme: CTP-dependent diacylglycerol kinase 1 (DGK1)
2. PA(10:0/20:0) + Water => DG(10:0/24:0/0:0) + Phosphate; enzyme: Phosphatidic acid phosphohydrolase 1 (PAH1)
3. DG(10:0/24:0/0:0) + water => hydron + Palmitic acid + MG(20:0/0:0/0:0); enzyme: Lipase 3 (TGL3)
4. MG(20:0/0:0/0:0) + water => Palmitic acid + hydron + Glycerol; enzyme: Monoglyceride lipase (YJU3)